AGORA2 Lactobacillus johnsonii NCC 533: Alanine and aspartate metabolism
Organism: Lactobacillus johnsonii NCC 533
6 reactions and 6 genes.
Reactions are grouped by the subsystem they have in other AGORA2 strains.

1. Alanine Racemase (ALAR), EC 5.1.1.1
   L-alanine ⇌ D-alanine  (cytoplasm)
   Genes: 257314.6.284.peg

2. D-alanine--D-alanine ligase (EC 6.3.2.4) (ALAALA)
   2 D-alanine + ATP → ADP + D-Alanyl-D-alanine + proton + hydrogenphosphate  (cytoplasm)
   Genes: 257314.11.peg.118

3. Argininosuccinate Lyase (ARGSL), EC 4.3.2.1
   N(omega)-(L-Arginino)succinate ⇌ L-arginine + Fumarate  (cytoplasm)
   Genes: 257314.6.469_25.peg

4. Asparagine Synthase (Glutamine-Hydrolysing) (ASNS1), EC 6.3.5.4
   L-aspartate + ATP + L-glutamine + Water → AMP + L-asparagine + L-glutamate + proton + Diphosphate  (cytoplasm)
   Genes: 257314.6.145_11.peg

5. L-Asparagine Amidohydrolase / Cyanoamino Acid Metabolism / Nitrogen Metabolism Ec:3.5.1.1 Ec:3.5.1.38 (r0127)
   L-asparagine + Water → L-aspartate + Ammonium  (cytoplasm)
   Genes: 257314.6.1215_16.peg

6. asparagine synthetase (ASNS2), EC 6.3.1.1
   L-aspartate + ATP + Ammonium → AMP + L-asparagine + proton + Diphosphate  (cytoplasm)
   Genes: 257314.6.1766.peg